One subsystem of SRR9220414.asm1 (Gibbons-Lab/2021_microbiome_course_data), a genome-scale metabolic model of an organism or community that the file does not name: 76 reactions and 1 gene.
The model file names no subsystems; reactions are grouped by the subsystem or pathway that their identifiers have in BiGG, VMH, KEGG or MetaCyc, so a group may be only a fragment of its pathway.

1. 4-aminobutyrate transport via diffusion (extracellular to periplasm)
   4-Aminobutanoate [extracellular space] ⇌ 4-Aminobutanoate [periplasm]

2. N-Acetyl-D-glucosamine transport via diffusion (extracellular to periplasm)
   N-Acetyl-D-glucosamine [extracellular space] ⇌ N-Acetyl-D-glucosamine [periplasm]

3. Adenine transport via diffusion (extracellular to periplasm)
   Adenine [extracellular space] ⇌ Adenine [periplasm]

4. AEP transport via diffusion extracellular to periplasm
   2-Aminoethylphosphonate [extracellular space] ⇌ 2-Aminoethylphosphonate [periplasm]

5. L-alanine transport via diffusion (extracellular to periplasm)
   L-Alanine [extracellular space] ⇌ L-Alanine [periplasm]

6. GlcNAc-anhMurNAc transport via diffusion (extracellular to periplasm)
   N-Acetyl-D-glucosamine(anhydrous)N-Acetylmuramic acid [extracellular space] ⇌ N-Acetyl-D-glucosamine(anhydrous)N-Acetylmuramic acid [periplasm]

7. Arbutin transport via diffusion (extracellular to periplasm)
   Arbutin [extracellular space] → Arbutin [periplasm]

8. L-arabinose transport via diffusion (extracellular to periplasm)
   L-Arabinose [extracellular space] ⇌ L-Arabinose [periplasm]

9. L-arginine transport via diffusion (extracellular to periplasm)
   L-Arginine [extracellular space] ⇌ L-Arginine [periplasm]

10. Arsenite transport via diffusion (extracellular to periplasm)
   Arsenite [extracellular space] ⇌ Arsenite [periplasm]

11. Beta-alanine transport via diffusion (extracellular to periplasm)
   Beta-Alanine [extracellular space] ⇌ Beta-Alanine [periplasm]

12. Cadmium (Cd+2) transport via diffusion (extracellular to periplasm)
   Cadmium [extracellular space] ⇌ Cadmium [periplasm]

13. Choline transport via diffusion (extracellular to periplasm)
   Choline [extracellular space] ⇌ Choline [periplasm]

14. Chitobiose transport via diffusion (extracellular to periplasm)
   N,N'-diacetylchitobiose [extracellular space] ⇌ N,N'-diacetylchitobiose [periplasm]

15. Citrate transport via diffusion (extracellular to periplasm)
   Citrate [extracellular space] ⇌ Citrate [periplasm]

16. Cellobiose transport transport via diffusion extracellular to periplasm
   Cellobiose [extracellular space] ⇌ Cellobiose [periplasm]

17. Chloride (Cl-1) transport via diffusion (extracellular to periplasm)
   Chloride [extracellular space] ⇌ Chloride [periplasm]

18. Chloramphenicol transport via diffusion (extracellular to periplasm)
   Chloramphenicol [extracellular space] ⇌ Chloramphenicol [periplasm]

19. CO2 transport via diffusion (extracellular to periplasm)
   CO2 [extracellular space] ⇌ CO2 [periplasm]
   Genes: none (spontaneous)

20. L-carnitine transport via diffusion (extracellular to periplasm)
   L-Carnitine [extracellular space] ⇌ L-Carnitine [periplasm]

21. Decanoate transport via diffusion (extracellular to periplasm)
   Decanoate (n-C10:0) [extracellular space] ⇌ Decanoate (n-C10:0) [periplasm]

22. D-serine transport via diffusion (extracellular to periplasm)
   D-Serine [extracellular space] ⇌ D-Serine [periplasm]

23. Ethanolamine transport via diffusion (extracellular)
   Ethanolamine [extracellular space] ⇌ Ethanolamine [periplasm]

24. Iron (II) transport via diffusion (extracellular to periplasm)
   Fe2+ [extracellular space] ⇌ Fe2+ [periplasm]

25. Iron (III) transport via diffusion (extracellular to periplasm)
   Iron (Fe3+) [extracellular space] ⇌ Iron (Fe3+) [periplasm]

26. Glycero-3-phosphocholine transport via diffusion (extracellular to periplasm)
   Sn-Glycero-3-phosphocholine [extracellular space] ⇌ Sn-Glycero-3-phosphocholine [periplasm]

27. Glycero-3-phosphoethanolamine transport via diffusion (extracellular to periplasm)
   Sn-Glycero-3-phosphoethanolamine [extracellular space] ⇌ Sn-Glycero-3-phosphoethanolamine [periplasm]

28. Glycero-3-phospho-1-inositol transport via diffusion (extracellular to periplasm)
   Sn-Glycero-3-phospho-1-inositol [extracellular space] ⇌ Sn-Glycero-3-phospho-1-inositol [periplasm]

29. Glycerophosphserine transport via diffusion (extracellular to periplasm)
   Glycerophosphoserine [extracellular space] ⇌ Glycerophosphoserine [periplasm]

30. D-galactose transport via diffusion (extracellular to periplasm)
   D-Galactose [extracellular space] ⇌ D-Galactose [periplasm]

31. L-glutamine transport via diffusion (extracellular to periplasm)
   L-Glutamine [extracellular space] ⇌ L-Glutamine [periplasm]

32. Glycine betaine transport via diffusion (extracellular to periplasm)
   Glycine betaine [extracellular space] ⇌ Glycine betaine [periplasm]

33. H2O transport via diffusion (extracellular to periplasm)
   H2O [extracellular space] ⇌ H2O [periplasm]
   Genes: none (spontaneous)

34. L-histidine transport via diffusion (extracellular to periplasm)
   L-Histidine [extracellular space] ⇌ L-Histidine [periplasm]

35. L-homoserine transport via diffusion (extracellular to periplasm)
   L-Homoserine [extracellular space] ⇌ L-Homoserine [periplasm]

36. Hexanoate transport via diffusion (extracellular to periplasm)
   Hexanoate (n-C6:0) [extracellular space] ⇌ Hexanoate (n-C6:0) [periplasm]

37. Citrate transport via diffusion extracellular to periplasm
   Isocitrate [extracellular space] ⇌ Isocitrate [periplasm]

38. L-alanyl-L-glutamate transport via diffusion (extracellular to periplasm)
   L-alanine-L-glutamate [extracellular space] ⇌ L-alanine-L-glutamate [periplasm]

39. Lactose transport via diffusion (extracellular to periplasm)
   Lactose [extracellular space] ⇌ Lactose [periplasm]

40. L-lysine transport via diffusion (extracellular to periplasm)
   L-Lysine [extracellular space] ⇌ L-Lysine [periplasm]

41. D-mannose transport via diffusion (extracellular to periplasm)
   D-Mannose [extracellular space] ⇌ D-Mannose [periplasm]

42. Methanol transport via diffusion (extracellular to periplasm)
   Methanol [extracellular space] ⇌ Methanol [periplasm]
   Genes: none (spontaneous)

43. D-methionine transport via diffusion (extracellular to periplasm)
   D-Methionine [extracellular space] ⇌ D-Methionine [periplasm]

44. Magnesium (Mg+2) transport via diffusion (extracellular to periplasm)
   Magnesium [extracellular space] ⇌ Magnesium [periplasm]

45. S-methyl-L-methionine transport via diffusion (extracellular to periplasm)
   S-Methyl-L-methionine [extracellular space] ⇌ S-Methyl-L-methionine [periplasm]

46. Ammonia transport via diffusion (extracellular to periplasm)
   Ammonium [extracellular space] ⇌ Ammonium [periplasm]
   Genes: none (spontaneous)

47. Nickel transport via diffusion (extracellular to periplasm)
   Nickel [extracellular space] ⇌ Nickel [periplasm]

48. Nitrite transport via diffusion (extracellular to periplasm)
   Nitrite [extracellular space] ⇌ Nitrite [periplasm]

49. Nitrate transport via diffusion (extracellular to periplasm)
   Nitrate [extracellular space] ⇌ Nitrate [periplasm]

50. Oxygen transport via diffusion (extracellular to periplasm)
   O2 [extracellular space] ⇌ O2 [periplasm]
   Genes: none (spontaneous)

51. Octanoate transport via diffusion (extracellular to periplasm)
   Octanoate (n-C8:0) [extracellular space] ⇌ Octanoate (n-C8:0) [periplasm]

52. Ornithine transport via diffusion (extracellular to periplasm)
   Ornithine [extracellular space] ⇌ Ornithine [periplasm]

53. Phenethylacetaldehyde transport via diffusion (extracellular to periplasm)
   Phenylacetaldehyde [extracellular space] ⇌ Phenylacetaldehyde [periplasm]

54. Phenethylamine transport via diffusion (extracellular to periplasm)
   Phenethylamine [extracellular space] ⇌ Phenethylamine [periplasm]

55. L-phenylalanine transport via diffusion (extracellular to periplasm)
   L-Phenylalanine [extracellular space] ⇌ L-Phenylalanine [periplasm]

56. Propionate transport via diffusion
   Propionate (n-C3:0) [extracellular space] ⇌ Propionate (n-C3:0) [periplasm]

57. L-proline transport via diffusion (extracellular to periplasm)
   L-Proline [extracellular space] ⇌ L-Proline [periplasm]

58. Putrescine transport via diffusion (extracellular to periplasm)
   Putrescine [extracellular space] ⇌ Putrescine [periplasm]

59. Raffinose transport transport via diffusion extracellular to periplasm
   Raffinose [extracellular space] ⇌ Raffinose [periplasm]

60. Ribose transport via diffusion (extracellular to periplasm)
   D-Ribose [extracellular space] ⇌ D-Ribose [periplasm]

61. Selenate transport via diffusion (extracellular to periplasm)
   Selenate [extracellular space] ⇌ Selenate [periplasm]

62. L-serine transport via diffusion (extracellular to periplasm)
   L-Serine [extracellular space] ⇌ L-Serine [periplasm]

63. Shikimate transport via diffusion (extracellular to periplasm)
   Shikimate [extracellular space] ⇌ Shikimate [periplasm]

64. Selenite transport via diffusion (extracellular to periplasm)
   Selenite [extracellular space] ⇌ Selenite [periplasm]

65. Sulfite transport via diffusion (extracellular to periplasm)
   Sulfite [extracellular space] ⇌ Sulfite [periplasm]

66. Sulfate transport via diffusion (extracellular to periplasm)
   Sulfate [extracellular space] ⇌ Sulfate [periplasm]

67. Sucrose transport transport via diffusion (extracellular to periplasm)
   Sucrose [extracellular space] ⇌ Sucrose [periplasm]

68. Sucrose transport via permease
   Sucrose [periplasm] → Sucrose [cytosol]
   Genes: k141_47_72

69. Tetrathionate transport via diffusion extracellular to periplasm
   Tetrathionate [extracellular space] ⇌ Tetrathionate [periplasm]

70. Trehalose transport via diffusion (extracellular to periplasm)
   Trehalose [extracellular space] ⇌ Trehalose [periplasm]

71. L-tryptophan transport via diffusion (extracellular to periplasm)
   L-Tryptophan [extracellular space] ⇌ L-Tryptophan [periplasm]

72. L-tyrosine transport via diffusion (extracellular to periplasm)
   L-Tyrosine [extracellular space] ⇌ L-Tyrosine [periplasm]

73. Uric acid transport
   Urate [extracellular space] ⇌ Urate [periplasm]

74. Uracil transport via diffusion (extracellular to periplasm)
   Uracil [extracellular space] ⇌ Uracil [periplasm]

75. Xanthine transport via diffusion (extracellular to periplasm)
   Xanthine [extracellular space] ⇌ Xanthine [periplasm]

76. D-xylose transport via diffusion (extracellular to periplasm)
   D-Xylose [extracellular space] ⇌ D-Xylose [periplasm]

Subsystem: Transport, Outer Membrane Porin